GDP-mannose biosynthesis in Bilophila wadsworthia ATCC 49260
Subsystem of Generated by homology with MetaCyc database (JunGeng/Microbiota-D3), a genome-scale metabolic model of Bilophila wadsworthia ATCC 49260. It holds 4 reactions and 4 genes.

- GTP + alpha-D-mannose 1-phosphate + H+ -> GDP-alpha-D-mannose + diphosphate in the system. GDP-D-mannose pyrophosphorylase;mannose-1-phosphate-guanyltransferase;mannose-1-phosphate guanylyltransferase (EC 2.7.7.13), encoded by WP_029435022.1 or WP_029435872.1.
- alpha-D-mannose 1-phosphate <-> D-mannose-6-phosphate in the system. phosphomannomutase;phosphomannose mutase (EC 5.4.2.8), encoded by WP_029436838.1.
- D-mannose-6-phosphate <-> beta-D-fructofuranose 6-phosphate in the system. phosphomannose isomerase;mannose-6-phosphate isomerase (EC 5.3.1.8), encoded by WP_029435872.1.
- D-glucose-6-phosphate <-> beta-D-fructofuranose 6-phosphate in the system. phosphohexose isomerase;phosphoglucose isomerase;glucose-6-phosphate isomerase;Glucose-6-phosphate isomerase;glucose 6-phosphate isomerase (EC 5.3.1.9), encoded by WP_029436417.1.